837.83 (emmamglass/PATHGENN): Transport
Organism: Porphyromonas gingivalis
46 reactions.
The model file names no subsystems; reactions are grouped by the subsystem or pathway that their identifiers have in BiGG, VMH, KEGG or MetaCyc, so a group may be only a fragment of its pathway.

1. Phosphate-Transporting Atpase, EC 3.6.3.27, 3.A.1.7.-, 7.3.2.1
   H2O [extracellular] + Phosphate [extracellular] + ATP [cytosol] -> ADP [cytosol] + 2 Phosphate [cytosol] + H+ [cytosol]

2. Nonpolar-Amino-Acid-Transporting Atpase, EC 3.6.3.22
   L-Tryptophan [extracellular] + H2O [extracellular] + ATP [cytosol] -> ADP [cytosol] + Phosphate [cytosol] + L-Tryptophan [cytosol] + H+ [cytosol]

3. Orotate transport via proton symport (2 H) (periplasm)
   Orotate [extracellular] + 2 H+ [extracellular] <-> 2 H+ [cytosol] + Orotate [cytosol]

4. sulfate transport exchange via proton symport
   Sulfite [extracellular] + H+ [extracellular] <-> H+ [cytosol] + Sulfite [cytosol]

5. Trithionate Reductase
   Ubiquinol-8 [extracellular] + Trithionate [extracellular] <-> Ubiquinone-8 [cytosol] + Sulfite [cytosol] + H2S2O3 [cytosol]

6. Tetrathionate Reductase
   Tetrathionate [extracellular] + methymenaquinol 7 [extracellular] <-> 2 H2S2O3 [cytosol] + methylmenaquinone 7 [cytosol]

7. Sulfite Reductase (methylmenaquinone)
   3 methymenaquinol 7 [extracellular] + Sulfite [extracellular] <-> 3 methylmenaquinone 7 [cytosol] + 3 H2O [cytosol] + H2S [cytosol]

8. Riboflavin permease
   Riboflavin [extracellular] <-> Riboflavin [cytosol]

9. TRANS-RXN0-240.cp
   BIOT [extracellular] <-> BIOT [cytosol]

10. Nicotinamide Transport
   Nicotinamide [extracellular] <-> Nicotinamide [cytosol]

11. oxaloacetate transport, mitochondrial
   Oxaloacetate [extracellular] + H+ [extracellular] <-> Oxaloacetate [cytosol] + H+ [cytosol]

12. Trans-Rxnbwi-115362.Ce.Maizeexp.Val_Val
   L-Valine [extracellular] <-> L-Valine [cytosol]

13. Thiamine Transport Via Abc System, EC 7.6.2.p
   Thiamin [extracellular] + H2O [extracellular] + ATP [cytosol] -> ADP [cytosol] + Phosphate [cytosol] + H+ [cytosol] + Thiamin [cytosol]

14. Pantothenate transport via diffusion (extracellular to periplasm)
   PAN [extracellular] <-> PAN [cytosol]

15. Cotransport of L-methionine and H+
   2 L-Methionine [extracellular] + 2 H+ [extracellular] <-> 2 L-Methionine [cytosol] + 2 H+ [cytosol]

16. Cotransport of L-alanine and H+
   2 L-Alanine [extracellular] + 2 H+ [extracellular] <-> 2 L-Alanine [cytosol] + 2 H+ [cytosol]

17. TRANS-RXN-227.cm
   Citrulline [extracellular] <-> Citrulline [cytosol]

18. Cotransport of L-histidine and H+
   2 H+ [extracellular] + 2 L-Histidine [extracellular] <-> 2 H+ [cytosol] + 2 L-Histidine [cytosol]

19. manganese transport in via permease (no H+)
   Mn2+ [extracellular] <-> Mn2+ [cytosol]

20. Mannose-6-phosphate transport via phosphate antiport (periplasm)
   D-mannose-6-phosphate [extracellular] + 2 Phosphate [extracellular] <-> 2 Phosphate [cytosol] + D-mannose-6-phosphate [cytosol]

21. MAN6P transport in/out via proton symport
   D-mannose-6-phosphate [extracellular] + H+ [extracellular] <-> H+ [cytosol] + D-mannose-6-phosphate [cytosol]

22. Oxaloacetate Decarboxylase (na pump)
   Oxaloacetate [extracellular] + H+ [extracellular] + 2 Na+ [extracellular] <-> CO2 [cytosol] + Pyruvate [cytosol] + 2 Na+ [cytosol]

23. adenosine transport via diffusion (extracellular to periplasm)
   Adenosine [extracellular] <-> Adenosine [cytosol]

24. Nitrite Transport In Via Proton Symport, Reversible
   Nitrite [extracellular] + H+ [extracellular] <-> H+ [cytosol] + Nitrite [cytosol]

25. Mg2+-Importing Atpase, EC 3.6.3.2, 7.2.2.m
   H2O [extracellular] + ATP [cytosol] + Mg [extracellular] -> ADP [cytosol] + Phosphate [cytosol] + H+ [cytosol] + Mg [cytosol]

26. Folate Transport (Plasma Membrane)
   Folate [extracellular] <-> Folate [cytosol]

27. Pyridoxine active transporter
   Pyridoxol [extracellular] + H2O [cytosol] + ATP [cytosol] -> ADP [cytosol] + Phosphate [cytosol] + H+ [cytosol] + Pyridoxol [cytosol]

28. nitrite Reductase (Ubiquinole-8, periplasm)
   H+ [extracellular] + Nitrite [extracellular] + 3 Ubiquinol-8 [extracellular] -> 2 H2O [cytosol] + NH3 [cytosol] + 3 Ubiquinone-8 [cytosol]

29. Cotransport of L-leucine and H+
   2 H+ [extracellular] + 2 L-Leucine [extracellular] <-> 2 H+ [cytosol] + 2 L-Leucine [cytosol]

30. Chloride/Proton Antiport
   2 Cl- [extracellular] + H+ [extracellular] <-> 2 Cl- [cytosol] + H+ [cytosol]

31. Nonpolar-Amino-Acid-Transporting Atpase, EC 3.6.3.22
   L-Proline [extracellular] + H2O [extracellular] + ATP [cytosol] -> ADP [cytosol] + Phosphate [cytosol] + H+ [cytosol] + L-Proline [cytosol]

32. Light_rxn_1
   2 NADPH [cytosol] + O2 [cytosol] + 14 H+ [cytosol] -> 2 H2O [extracellular] + 2 NADP [cytosol] + 12 H+ [extracellular]

33. L-tyrosine transport via diffusion (extracellular to periplasm)
   L-Tyrosine [extracellular] <-> L-Tyrosine [cytosol]

34. Cotransport of L-cysteine and H+
   2 H+ [extracellular] + 2 L-Cysteine [extracellular] <-> 2 H+ [cytosol] + 2 L-Cysteine [cytosol]

35. deoxycytidine transport via diffusion (extracellular to periplasm)
   Deoxycytidine [extracellular] <-> Deoxycytidine [cytosol]

36. Cotransport of L-phenylalanine and H+
   2 L-Phenylalanine [extracellular] + 2 H+ [extracellular] <-> 2 L-Phenylalanine [cytosol] + 2 H+ [cytosol]

37. calcium / sodium antiporter (1:1)
   Ca2+ [extracellular] + Na+ [extracellular] <-> Ca2+ [cytosol] + Na+ [cytosol]

38. Rxnbwi-115367.Ce
   Co2+ [extracellular] + H2O [extracellular] + ATP [cytosol] <-> ADP [cytosol] + Phosphate [cytosol] + H+ [cytosol] + Co2+ [cytosol]

39. sodium independent glutamine/arginine exchange
   L-Arginine [extracellular] + L-Glutamine [extracellular] <-> L-Arginine [cytosol] + L-Glutamine [cytosol]

40. Trans-Rxnbwi-115637.Ce.Maizeexp.Ile_Ile
   H+ [extracellular] + L-Isoleucine [extracellular] <-> H+ [cytosol] + L-Isoleucine [cytosol]

41. L-Lysine Transport Out Via Proton Antiport Reversible
   L-Lysine [extracellular] + H+ [extracellular] <-> L-Lysine [cytosol] + H+ [cytosol]

42. Trans-Rxnbwi-115637.Ce.Maizeexp.Thr_Thr
   H+ [extracellular] + L-Threonine [extracellular] <-> H+ [cytosol] + L-Threonine [cytosol]

43. Cotransport of L-serine and H+
   2 L-Serine [extracellular] + 2 H+ [extracellular] <-> 2 L-Serine [cytosol] + 2 H+ [cytosol]

44. aspartate-glutamate peroxisomal shuttle
   L-Glutamate [extracellular] + L-Aspartate [extracellular] <-> L-Glutamate [cytosol] + L-Aspartate [cytosol]

45. Cotransport of L-glycine and H+
   2 Glycine [extracellular] + 2 H+ [extracellular] <-> 2 Glycine [cytosol] + 2 H+ [cytosol]

46. Trans-Rxnbwi-115637.Ce.Maizeexp.Asn_Asn
   H+ [extracellular] + L-Asparagine [extracellular] <-> H+ [cytosol] + L-Asparagine [cytosol]